Glutathione metabolism in an organism or community that the file does not name
Subsystem of SRR9219861.asm1 (Gibbons-Lab/2021_microbiome_course_data), a genome-scale metabolic model of an organism or community that the file does not name. It holds 3 reactions and 4 genes.
The model file names no subsystems; reactions are grouped by the subsystem or pathway that their identifiers have in BiGG, VMH, KEGG or MetaCyc, so a group may be only a fragment of its pathway.

1. Glutathione peroxidase, EC 1.11.1.9
   2 Reduced glutathione + Hydrogen peroxide => Oxidized glutathione + 2 H2O  (extracellular space)
   Genes: k141_113_19
   Rhea 16833, 16834; KEGG R00274; MetaNetX MNXR100446

2. Glutathione peridoxase, EC 1.11.1.9
   2 Reduced glutathione + Hydrogen peroxide => Oxidized glutathione + 2 H2O  (cytosol)
   Genes: k141_113_19 or k141_203_22 or k141_252_41
   Rhea 16833, 16834; KEGG R00274; MetaNetX MNXR100446

3. Glutathione hydralase (periplasmic), EC 3.4.19.13
   Reduced glutathione + H2O => Cys Gly + L-Glutamate  (cytosol)
   Genes: k141_184_105
   Rhea 28807, 28808; KEGG R00494; MetaNetX MNXR100136

Genes: k141_113_19, k141_203_22, k141_252_41, k141_184_105